Exchange/demand reaction in Sarcina nov ERR1204023
Subsystem of AGORA2 Sarcina nov ERR1204023, a genome-scale metabolic model of Sarcina nov ERR1204023, version 2.01. It holds 128 reactions and 105 genes.

- ATP + H2O → ADP + H+ + phosphate in the cytosol. Demand for ATP, Cytosolic, no gene assigned.
- → DNA replication in the cytosol. DNA replication, encoded by unknown gene and ERR1204023.contigs.RAST.CDS.2569 and ERR1204023.contigs.RAST.CDS.1570 and ERR1204023.contigs.RAST.CDS.2396 and ERR1204023.contigs.RAST.CDS.1569 and ERR1204023.contigs.RAST.CDS.1903 and unknown gene and ERR1204023.contigs.RAST.CDS.1872 and (ERR1204023.contigs.RAST.CDS.1972 or ERR1204023.contigs.RAST.CDS.2458 or ERR1204023.contigs.RAST.CDS.434) and ERR1204023.contigs.RAST.CDS.2604 and ERR1204023.contigs.RAST.CDS.2353 and ERR1204023.contigs.RAST.CDS.376 and ERR1204023.contigs.RAST.CDS.409 and ERR1204023.contigs.RAST.CDS.2629 and ERR1204023.contigs.RAST.CDS.408 and ERR1204023.contigs.RAST.CDS.196 and ERR1204023.contigs.RAST.CDS.413 and ERR1204023.contigs.RAST.CDS.2630 and ERR1204023.contigs.RAST.CDS.414 and ERR1204023.contigs.RAST.CDS.1510 and ERR1204023.contigs.RAST.CDS.30 and ERR1204023.contigs.RAST.CDS.1857 and ERR1204023.contigs.RAST.CDS.2354.
- → Protein biosynthesis in the cytosol. Protein biosynthesis, encoded by ERR1204023.contigs.RAST.CDS.1148 and ERR1204023.contigs.RAST.CDS.2216 and ERR1204023.contigs.RAST.CDS.1947 and ERR1204023.contigs.RAST.CDS.2207 and ERR1204023.contigs.RAST.CDS.1500 and ERR1204023.contigs.RAST.CDS.2221 and ERR1204023.contigs.RAST.CDS.1924 and ERR1204023.contigs.RAST.CDS.325 and ERR1204023.contigs.RAST.CDS.2603 and ERR1204023.contigs.RAST.CDS.2206 and ERR1204023.contigs.RAST.CDS.1994 and ERR1204023.contigs.RAST.CDS.439 and ERR1204023.contigs.RAST.CDS.415 and (ERR1204023.contigs.RAST.CDS.2235 or ERR1204023.contigs.RAST.CDS.2252) and ERR1204023.contigs.RAST.CDS.2214 and ERR1204023.contigs.RAST.CDS.1186 and ERR1204023.contigs.RAST.CDS.2223 and ERR1204023.contigs.RAST.CDS.1989 and ERR1204023.contigs.RAST.CDS.2220 and ERR1204023.contigs.RAST.CDS.2242 and ERR1204023.contigs.RAST.CDS.2232 and ERR1204023.contigs.RAST.CDS.1836 and ERR1204023.contigs.RAST.CDS.435 and ERR1204023.contigs.RAST.CDS.76 and unknown gene and ERR1204023.contigs.RAST.CDS.1855 and ERR1204023.contigs.RAST.CDS.354 and ERR1204023.contigs.RAST.CDS.1990 and ERR1204023.contigs.RAST.CDS.2218 and ERR1204023.contigs.RAST.CDS.2494 and ERR1204023.contigs.RAST.CDS.2225 and unknown gene and ERR1204023.contigs.RAST.CDS.2226 and ERR1204023.contigs.RAST.CDS.2234 and ERR1204023.contigs.RAST.CDS.77 and ERR1204023.contigs.RAST.CDS.82 and unknown gene and (ERR1204023.contigs.RAST.CDS.78 or ERR1204023.contigs.RAST.CDS.395) and unknown gene and ERR1204023.contigs.RAST.CDS.1868 and ERR1204023.contigs.RAST.CDS.2480 and ERR1204023.contigs.RAST.CDS.2217 and ERR1204023.contigs.RAST.CDS.2584 and ERR1204023.contigs.RAST.CDS.2219 and ERR1204023.contigs.RAST.CDS.2243 and ERR1204023.contigs.RAST.CDS.2212 and ERR1204023.contigs.RAST.CDS.2237 and ERR1204023.contigs.RAST.CDS.932 and ERR1204023.contigs.RAST.CDS.2210 and ERR1204023.contigs.RAST.CDS.2684 and ERR1204023.contigs.RAST.CDS.2222 and ERR1204023.contigs.RAST.CDS.89 and ERR1204023.contigs.RAST.CDS.2233 and ERR1204023.contigs.RAST.CDS.1896 and ERR1204023.contigs.RAST.CDS.2213 and ERR1204023.contigs.RAST.CDS.1470 and ERR1204023.contigs.RAST.CDS.2493 and ERR1204023.contigs.RAST.CDS.1877 and ERR1204023.contigs.RAST.CDS.2215 and ERR1204023.contigs.RAST.CDS.1864 and ERR1204023.contigs.RAST.CDS.1167 and ERR1204023.contigs.RAST.CDS.2208 and ERR1204023.contigs.RAST.CDS.72 and ERR1204023.contigs.RAST.CDS.1508 and ERR1204023.contigs.RAST.CDS.1995 and ERR1204023.contigs.RAST.CDS.2209 and ERR1204023.contigs.RAST.CDS.83 and ERR1204023.contigs.RAST.CDS.2211 and ERR1204023.contigs.RAST.CDS.2289 and ERR1204023.contigs.RAST.CDS.1545 and unknown gene and ERR1204023.contigs.RAST.CDS.2811 and ERR1204023.contigs.RAST.CDS.433 and ERR1204023.contigs.RAST.CDS.2224 and ERR1204023.contigs.RAST.CDS.2682 and ERR1204023.contigs.RAST.CDS.1889 and unknown gene.
- → RNA transcription in the cytosol. RNA transcription, encoded by ERR1204023.contigs.RAST.CDS.2236 and unknown gene and ERR1204023.contigs.RAST.CDS.1874 and ERR1204023.contigs.RAST.CDS.1865 and unknown gene and ERR1204023.contigs.RAST.CDS.2568 and ERR1204023.contigs.RAST.CDS.80 and ERR1204023.contigs.RAST.CDS.79 and unknown genes and ERR1204023.contigs.RAST.CDS.1196 and ERR1204023.contigs.RAST.CDS.416 and ERR1204023.contigs.RAST.CDS.1844.
Boundary reactions, cytosol, leaves the system: 4-Hydroxy-benzyl alcohol; 5-deoxyribose; Sodium; Biotin; teichuronic acid (GlcA + GalNac, 45 repeating unit).
Boundary reactions, cytosol, both ways: 4,5-dihydroxy-2,3-pentanedione; Produced biomass; Peptidoglycan polymer (n-1 subunits).
Boundary reactions, extracellular space, both ways: 1,5-Diaminopentane; meso-2,6-Diaminoheptanedioate; 4-Aminobutanoate; Acetate; Acetaldehyde; N-acetyl-D-glucosamine; Adenosylcobalamin; D-alanine; L-alanine; L-alanyl-L-aspartate; L-alanyl-L-glutamine; L-alanyl-L-glutamate; L-alanylglycine; L-alanyl-L-histidine; L-alanyl-L-leucine; L-alanyl-L-threonine; L-arabinose; Arbutin; L-arginine; L-aspartate; (R)-3-hydroxybutyrate; Biotin; calcium(2+); Cob(I)alamin; Cob(II)alamin; cellobiose; L-cysteinylglycine; Citrate; Chloride; Carbon dioxide; Co2+; Cu2+; 2-deoxy-D-ribose; Ethanolamine; Ethanol; Fe2+; Fe3+; Ferrichrome; Formate; D-Fructose; Fumarate; D-Galactose; galactitol; D-Glucosamine; glycolaldehyde; D-glucose; L-glutamate; Glycyl-L-asparagine; Glycyl-L-aspartate; glycine betaine; Glycerol; Gly-Cys; Glycyl-L-glutamine; Glycyl-L-glutamate; Glycylleucine; Glycyl-L-methionine; Glycylphenylalanine; Glycylproline; Glycyl-L-tyrosine; proton; Hydrogen; Water; L-histidine; Hypoxanthine; L-isoleucine; potassium; D-lactate; L-lactate; L-leucine; L-lysine; Maltose; Maltohexaose; maltotriose; D-Mannose; mannotriose (beta-1,4); Melibiose; L-methionine; L-methionyl-L-alanine; magnesium; Mn2+; D-Mannitol; Menaquinone 7; Sodium; Ammonium; Nitrite; Nitrate; O2; octadecanoate (n-C18:0); Ornithine; L-phenylalanine; Protoheme; hydrogenphosphate; (R)-Pantothenate; Diphosphate; L-proline; Putrescine; D-ribose; Riboflavin; Salicin; D-glucitol; L-serine; Siroheme; sulfate; Spermidine; Stachyose; Succinate; Sucrose; Thiamin; L-threonine; Thymidine; Trehalose; L-tryptophan; L-tyrosine; uracil; L-valine; Zinc.

Genes: ERR1204023.contigs.RAST.CDS.2569, ERR1204023.contigs.RAST.CDS.1570, ERR1204023.contigs.RAST.CDS.2396, ERR1204023.contigs.RAST.CDS.1569, ERR1204023.contigs.RAST.CDS.1903, ERR1204023.contigs.RAST.CDS.1872, ERR1204023.contigs.RAST.CDS.1972, ERR1204023.contigs.RAST.CDS.2458, ERR1204023.contigs.RAST.CDS.434, ERR1204023.contigs.RAST.CDS.2604, ERR1204023.contigs.RAST.CDS.2353, ERR1204023.contigs.RAST.CDS.376, ERR1204023.contigs.RAST.CDS.409, ERR1204023.contigs.RAST.CDS.2629, ERR1204023.contigs.RAST.CDS.408, ERR1204023.contigs.RAST.CDS.196, ERR1204023.contigs.RAST.CDS.413, ERR1204023.contigs.RAST.CDS.2630, ERR1204023.contigs.RAST.CDS.414, ERR1204023.contigs.RAST.CDS.1510, ERR1204023.contigs.RAST.CDS.30, ERR1204023.contigs.RAST.CDS.1857, ERR1204023.contigs.RAST.CDS.2354, ERR1204023.contigs.RAST.CDS.1148, ERR1204023.contigs.RAST.CDS.2216, ERR1204023.contigs.RAST.CDS.1947, ERR1204023.contigs.RAST.CDS.2207, ERR1204023.contigs.RAST.CDS.1500, ERR1204023.contigs.RAST.CDS.2221, ERR1204023.contigs.RAST.CDS.1924, ERR1204023.contigs.RAST.CDS.325, ERR1204023.contigs.RAST.CDS.2603, ERR1204023.contigs.RAST.CDS.2206, ERR1204023.contigs.RAST.CDS.1994, ERR1204023.contigs.RAST.CDS.439, ERR1204023.contigs.RAST.CDS.415, ERR1204023.contigs.RAST.CDS.2235, ERR1204023.contigs.RAST.CDS.2252, ERR1204023.contigs.RAST.CDS.2214, ERR1204023.contigs.RAST.CDS.1186, ERR1204023.contigs.RAST.CDS.2223, ERR1204023.contigs.RAST.CDS.1989, ERR1204023.contigs.RAST.CDS.2220, ERR1204023.contigs.RAST.CDS.2242, ERR1204023.contigs.RAST.CDS.2232, ERR1204023.contigs.RAST.CDS.1836, ERR1204023.contigs.RAST.CDS.435, ERR1204023.contigs.RAST.CDS.76, ERR1204023.contigs.RAST.CDS.1855, ERR1204023.contigs.RAST.CDS.354, ERR1204023.contigs.RAST.CDS.1990, ERR1204023.contigs.RAST.CDS.2218, ERR1204023.contigs.RAST.CDS.2494, ERR1204023.contigs.RAST.CDS.2225, ERR1204023.contigs.RAST.CDS.2226, ERR1204023.contigs.RAST.CDS.2234, ERR1204023.contigs.RAST.CDS.77, ERR1204023.contigs.RAST.CDS.82, ERR1204023.contigs.RAST.CDS.78, ERR1204023.contigs.RAST.CDS.395, ERR1204023.contigs.RAST.CDS.1868, ERR1204023.contigs.RAST.CDS.2480, ERR1204023.contigs.RAST.CDS.2217, ERR1204023.contigs.RAST.CDS.2584, ERR1204023.contigs.RAST.CDS.2219, ERR1204023.contigs.RAST.CDS.2243, ERR1204023.contigs.RAST.CDS.2212, ERR1204023.contigs.RAST.CDS.2237, ERR1204023.contigs.RAST.CDS.932, ERR1204023.contigs.RAST.CDS.2210, ERR1204023.contigs.RAST.CDS.2684, ERR1204023.contigs.RAST.CDS.2222, ERR1204023.contigs.RAST.CDS.89, ERR1204023.contigs.RAST.CDS.2233, ERR1204023.contigs.RAST.CDS.1896, ERR1204023.contigs.RAST.CDS.2213, ERR1204023.contigs.RAST.CDS.1470, ERR1204023.contigs.RAST.CDS.2493, ERR1204023.contigs.RAST.CDS.1877, ERR1204023.contigs.RAST.CDS.2215, ERR1204023.contigs.RAST.CDS.1864, ERR1204023.contigs.RAST.CDS.1167, ERR1204023.contigs.RAST.CDS.2208, ERR1204023.contigs.RAST.CDS.72, ERR1204023.contigs.RAST.CDS.1508, ERR1204023.contigs.RAST.CDS.1995, ERR1204023.contigs.RAST.CDS.2209, ERR1204023.contigs.RAST.CDS.83, ERR1204023.contigs.RAST.CDS.2211, ERR1204023.contigs.RAST.CDS.2289, ERR1204023.contigs.RAST.CDS.1545, ERR1204023.contigs.RAST.CDS.2811, ERR1204023.contigs.RAST.CDS.433, ERR1204023.contigs.RAST.CDS.2224, ERR1204023.contigs.RAST.CDS.2682, ERR1204023.contigs.RAST.CDS.1889, ERR1204023.contigs.RAST.CDS.2236, ERR1204023.contigs.RAST.CDS.1874, ERR1204023.contigs.RAST.CDS.1865, ERR1204023.contigs.RAST.CDS.2568, ERR1204023.contigs.RAST.CDS.80, ERR1204023.contigs.RAST.CDS.79, ERR1204023.contigs.RAST.CDS.1196, ERR1204023.contigs.RAST.CDS.416, ERR1204023.contigs.RAST.CDS.1844